Path2Models BMID000000142531: Caprolactam degradation
Organism: Alteromonas macleodii (strain English Channel 673)
2 reactions and 4 genes.
The model assigns no subsystems; reactions are grouped by the KEGG pathway of their KEGG reaction, so a group may be only a fragment of its pathway. Arrows are two-way because the pipeline did not curate directions.

reaction | equation | compartment | EC | gene rule | PMID
MNXR60329_i: (3S)-3-hydroxyacyl-CoA hydro-lyase | H2O + 2,3-didehydroadipoyl-CoA <-> 3-hydroxyadipyl-CoA | intracellular | 4.2.1.17 | AMEC673_12185 or AMEC673_13715 or AMEC673_02395 or AMEC673_05875 | -
MNXR60328_i: (S)-3-hydroxyacyl-CoA:NAD+ oxidoreductase | H(+) + NADH(2-) + 3-oxoadipyl-CoA(5-) <-> 3-hydroxyadipyl-CoA + NAD(+) | intracellular | 1.1.1.157, 1.1.1.35 | AMEC673_02395 or AMEC673_05875 | -

Genes: AMEC673_12185, AMEC673_13715, AMEC673_02395, AMEC673_05875